ethylmalonyl-CoA pathway in an organism or community that the file does not name
Subsystem of azospira_genomic (mishakula-group/community_sampling), a genome-scale metabolic model of an organism or community that the file does not name. It holds 33 reactions and 9 genes.
The model file names no subsystems; reactions are grouped by the subsystem or pathway that their identifiers have in BiGG, VMH, KEGG or MetaCyc, so a group may be only a fragment of its pathway.

- L-methylmalonyl-CoA0 [oryzae_c] + 0.01 oryzae_MME_oryzae_c upper bound [fraction_reaction] ⇌ D-methylmalonyl-CoA0 [oryzae_c] + 0.01 oryzae_MME_oryzae_c lower bound [fraction_reaction]. Methylmalonyl-CoA epimerase (EC 5.1.99.1), no gene assigned.
- (S)-3-Hydroxybutyryl-CoA0 [oryzae_c] + 0.01 oryzae_ECOAH1_oryzae_c upper bound [fraction_reaction] ⇌ H2O0 [oryzae_c] + Crotonyl-CoA0 [oryzae_c] + 0.01 oryzae_ECOAH1_oryzae_c lower bound [fraction_reaction]. (S)-3-Hydroxybutanoyl-CoA hydro-lyase (EC 4.2.1.55), encoded by oryzae_NC_016616_1_1435340_1434567.
- (R)-3-Hydroxybutanoyl-CoA0 [oryzae_c] + 0.01 oryzae_rxn02168_oryzae_c0_oryzae_c upper bound [fraction_reaction] ⇌ H2O0 [oryzae_c] + Crotonyl-CoA0 [oryzae_c] + 0.01 oryzae_rxn02168_oryzae_c0_oryzae_c lower bound [fraction_reaction]. (3R)-3-Hydroxybutanoyl-CoA hydro-lyase (EC 4.2.1.55), encoded by oryzae_NC_016616_1_1435340_1434567.
- H2O0 [oryzae_c] + H+0 [oryzae_c] + Crotonyl-CoA0 [oryzae_c] + 0.01 oryzae_rxn03874_oryzae_c0_oryzae_c upper bound [fraction_reaction] ⇌ 3-Hydroxybutanoyl-CoA0 [oryzae_c] + 0.01 oryzae_rxn03874_oryzae_c0_oryzae_c lower bound [fraction_reaction]. R05595 (EC 4.2.1.55), encoded by oryzae_NC_016616_1_1435340_1434567.
- NAD0 [oryzae_c] + 3 Hydroxybutyryl CoA0 [oryzae_c] + 0.01 oryzae_rxn11381_oryzae_c0_oryzae_c upper bound [fraction_reaction] ⇌ 2 H+0 [oryzae_c] + NADH0 [oryzae_c] + Acetoacetyl-CoA0 [oryzae_c] + 0.01 oryzae_rxn11381_oryzae_c0_oryzae_c lower bound [fraction_reaction]. BHBDCLOS-RXN.c (EC 1.1.1.36), encoded by oryzae_NC_016616_1_328767_326830.
- 2 Acetyl-CoA0 [oryzae_c] + 0.01 oryzae_ACACT1_oryzae_c upper bound [fraction_reaction] ⇌ CoA0 [oryzae_c] + Acetoacetyl-CoA0 [oryzae_c] + 0.01 oryzae_ACACT1_oryzae_c lower bound [fraction_reaction]. Acetyl-CoA:acetyl-CoA C-acetyltransferase (EC 2.3.1.9, 2.3.1.16), encoded by oryzae_NC_016616_1_1002379_1003551 or oryzae_NC_016616_1_319623_318427 or oryzae_NC_016616_1_331042_329777 or oryzae_NC_016616_1_3484069_3482900.
- H+0 [oryzae_c] + NADPH0 [oryzae_c] + Acetoacetyl-CoA0 [oryzae_c] + 0.01 oryzae_rxn01453_oryzae_c0_oryzae_c lower bound [fraction_reaction] → NADP0 [oryzae_c] + (R)-3-Hydroxybutanoyl-CoA0 [oryzae_c]. (R)-3-Hydroxybutanoyl-CoA:NADP+ oxidoreductase (EC 1.1.1.36), encoded by oryzae_NC_016616_1_328767_326830.
- NADP0 [oryzae_c] + (R)-3-Hydroxyacyl-CoA0 [oryzae_c] + 0.01 oryzae_rxn06038_oryzae_c0_oryzae_c upper bound [fraction_reaction] ⇌ H+0 [oryzae_c] + NADPH0 [oryzae_c] + 3-Oxoacyl-CoA0 [oryzae_c] + 0.01 oryzae_rxn06038_oryzae_c0_oryzae_c lower bound [fraction_reaction]. (3R)-3-Hydroxyacyl-CoA:NADP+ oxidoreductase (EC 1.1.1.36), encoded by oryzae_NC_016616_1_328767_326830.
- Acetyl-CoA0 [oryzae_c] + Acyl-CoA0 [oryzae_c] + 0.01 oryzae_KATp_oryzae_c upper bound [fraction_reaction] ⇌ CoA0 [oryzae_c] + 3-Oxoacyl-CoA0 [oryzae_c] + 0.01 oryzae_KATp_oryzae_c lower bound [fraction_reaction]. Acyl-CoA:acetyl-CoA C-acyltransferase (EC 2.3.1.16), encoded by oryzae_NC_016616_1_331042_329777.
- CoA0 [oryzae_c] + 3-Oxoadipyl-CoA0 [oryzae_c] + 0.01 oryzae__3OXCOAT_oryzae_c lower bound [fraction_reaction] → Acetyl-CoA0 [oryzae_c] + Succinyl-CoA0 [oryzae_c]. Succinyl-CoA:acetyl-CoA C-acyltransferase (EC 2.3.1.16), encoded by oryzae_NC_016616_1_331042_329777.
- Acetyl-CoA0 [oryzae_c] + Propionyl-CoA0 [oryzae_c] + 0.01 oryzae_ACACT10m_oryzae_c upper bound [fraction_reaction] ⇌ CoA0 [oryzae_c] + 2-Methylacetoacetyl-CoA0 [oryzae_c] + 0.01 oryzae_ACACT10m_oryzae_c lower bound [fraction_reaction]. acetyl-CoA:propanoyl-CoA 2-C-acetyltransferase (EC 2.3.1.16), encoded by oryzae_NC_016616_1_331042_329777.
- Acetyl-CoA0 [oryzae_c] + Butyryl-CoA0 [oryzae_c] + 0.01 oryzae_ACACT2_oryzae_c upper bound [fraction_reaction] ⇌ CoA0 [oryzae_c] + 3-Oxohexanoyl-CoA0 [oryzae_c] + 0.01 oryzae_ACACT2_oryzae_c lower bound [fraction_reaction]. butanoyl-CoA:acetyl-CoA C-butanoyltransferase (EC 2.3.1.16), encoded by oryzae_NC_016616_1_331042_329777.
- H+0 [oryzae_c] + NADPH0 [oryzae_c] + 3-Oxohexanoyl-CoA0 [oryzae_c] + 0.01 oryzae_rxn12770_oryzae_c0_oryzae_c upper bound [fraction_reaction] ⇌ NADP0 [oryzae_c] + (R)-Hydroxyhexanoyl-CoA0 [oryzae_c] + 0.01 oryzae_rxn12770_oryzae_c0_oryzae_c lower bound [fraction_reaction]. (3R)-3-Hydroxyacyl-CoA:NADP+ oxidoreductase (EC 1.1.1.36), encoded by oryzae_NC_016616_1_328767_326830.
- H+0 [oryzae_c] + NADPH0 [oryzae_c] + 3-Oxodecanoyl-CoA0 [oryzae_c] + 0.01 oryzae_rxn12767_oryzae_c0_oryzae_c upper bound [fraction_reaction] ⇌ NADP0 [oryzae_c] + (R)-Hydroxydecanoyl-CoA0 [oryzae_c] + 0.01 oryzae_rxn12767_oryzae_c0_oryzae_c lower bound [fraction_reaction]. (3R)-3-Hydroxyacyl-CoA:NADP+ oxidoreductase (EC 1.1.1.36), encoded by oryzae_NC_016616_1_328767_326830.
- H+0 [oryzae_c] + NADPH0 [oryzae_c] + 3-Oxododecanoyl-CoA0 [oryzae_c] + 0.01 oryzae_rxn12768_oryzae_c0_oryzae_c upper bound [fraction_reaction] ⇌ NADP0 [oryzae_c] + (R)-3-Hydroxydodecanoyl-CoA0 [oryzae_c] + 0.01 oryzae_rxn12768_oryzae_c0_oryzae_c lower bound [fraction_reaction]. (R)-Hydroxyacyl-CoA:NADP oxidoreductase (EC 1.1.1.36), encoded by oryzae_NC_016616_1_328767_326830.
- H+0 [oryzae_c] + NADPH0 [oryzae_c] + 3-Oxotetradecanoyl-CoA0 [oryzae_c] + 0.01 oryzae_rxn12769_oryzae_c0_oryzae_c upper bound [fraction_reaction] ⇌ NADP0 [oryzae_c] + (R)-3-hydroxytetradecanoyloa0 [oryzae_c] + 0.01 oryzae_rxn12769_oryzae_c0_oryzae_c lower bound [fraction_reaction]. (3R)-3-Hydroxyacyl-CoA:NADP+ oxidoreductase (EC 1.1.1.36), encoded by oryzae_NC_016616_1_328767_326830.
- H+0 [oryzae_c] + NADPH0 [oryzae_c] + 3-Oxooctanoyl-CoA0 [oryzae_c] + 0.01 oryzae_rxn12771_oryzae_c0_oryzae_c upper bound [fraction_reaction] ⇌ NADP0 [oryzae_c] + (R)-Hydroxyoctanoyl-CoA0 [oryzae_c] + 0.01 oryzae_rxn12771_oryzae_c0_oryzae_c lower bound [fraction_reaction]. (3R)-3-Hydroxyacyl-CoA:NADP+ oxidoreductase (EC 1.1.1.36), encoded by oryzae_NC_016616_1_328767_326830.
- ATP0 [oryzae_c] + CoA0 [oryzae_c] + L-Malate0 [oryzae_c] + 0.01 oryzae_rxn00934_oryzae_c0_oryzae_c upper bound [fraction_reaction] → Phosphate0 [oryzae_c] + ADP0 [oryzae_c] + Malyl-CoA0 [oryzae_c]. (S)-Malate:CoA ligase (ADP-forming) (EC 6.2.1.9), encoded by oryzae_NC_016616_1_1500292_1501449 and oryzae_NC_016616_1_1501464_1502366.
- Acetyl-CoA0 [oryzae_c] + Octanoyl-CoA0 [oryzae_c] + 0.01 oryzae_ACACT4m_oryzae_c upper bound [fraction_reaction] ⇌ CoA0 [oryzae_c] + 3-Oxodecanoyl-CoA0 [oryzae_c] + 0.01 oryzae_ACACT4m_oryzae_c lower bound [fraction_reaction]. Octanoyl-CoA:acetyl-CoA C-acyltransferase (EC 2.3.1.16), encoded by oryzae_NC_016616_1_331042_329777.
- Acetyl-CoA0 [oryzae_c] + Myristoyl-CoA0 [oryzae_c] + 0.01 oryzae_ACACT7m_oryzae_c upper bound [fraction_reaction] ⇌ CoA0 [oryzae_c] + 3-Oxopalmitoyl-CoA0 [oryzae_c] + 0.01 oryzae_ACACT7m_oryzae_c lower bound [fraction_reaction]. myristoyl-CoA:acetylCoA C-myristoyltransferase (EC 2.3.1.16), encoded by oryzae_NC_016616_1_331042_329777.
- Acetyl-CoA0 [oryzae_c] + Decanoyl-CoA0 [oryzae_c] + 0.01 oryzae_ACACT5r_1_oryzae_c upper bound [fraction_reaction] ⇌ CoA0 [oryzae_c] + 3-Oxododecanoyl-CoA0 [oryzae_c] + 0.01 oryzae_ACACT5r_1_oryzae_c lower bound [fraction_reaction]. Decanoyl-CoA:acetyl-CoA C-acyltransferase (EC 2.3.1.16), encoded by oryzae_NC_016616_1_331042_329777.
- Acetyl-CoA0 [oryzae_c] + Hexanoyl-CoA0 [oryzae_c] + 0.01 oryzae_rxn03248_oryzae_c0_oryzae_c upper bound [fraction_reaction] ⇌ CoA0 [oryzae_c] + 3-Oxooctanoyl-CoA0 [oryzae_c] + 0.01 oryzae_rxn03248_oryzae_c0_oryzae_c lower bound [fraction_reaction]. Hexanoyl-CoA:acetyl-CoA C-acyltransferase (EC 2.3.1.16), encoded by oryzae_NC_016616_1_331042_329777.
- CoA0 [oryzae_c] + Benzoyl acetyl-CoA0 [oryzae_c] + 0.01 oryzae_rxn03796_oryzae_c0_oryzae_c upper bound [fraction_reaction] ⇌ H+0 [oryzae_c] + Acetyl-CoA0 [oryzae_c] + Benzoyl-CoA0 [oryzae_c] + 0.01 oryzae_rxn03796_oryzae_c0_oryzae_c lower bound [fraction_reaction]. R05506 (EC 2.3.1.16), encoded by oryzae_NC_016616_1_331042_329777.
- Acetyl-CoA0 [oryzae_c] + Lauroyl-CoA0 [oryzae_c] + 0.01 oryzae_ACACT6m_oryzae_c upper bound [fraction_reaction] ⇌ CoA0 [oryzae_c] + 3-Oxotetradecanoyl-CoA0 [oryzae_c] + 0.01 oryzae_ACACT6m_oryzae_c lower bound [fraction_reaction]. Lauroyl-CoA:acetyl-CoA C-acyltransferase (EC 2.3.1.16), encoded by oryzae_NC_016616_1_331042_329777.
- Acetyl-CoA0 [oryzae_c] + OPC6-CoA0 [oryzae_c] + 0.01 oryzae_rxn07681_oryzae_c0_oryzae_c upper bound [fraction_reaction] ⇌ CoA0 [oryzae_c] + 3-Oxo-OPC8-CoA0 [oryzae_c] + 0.01 oryzae_rxn07681_oryzae_c0_oryzae_c lower bound [fraction_reaction]. R07891 (EC 2.3.1.16), encoded by oryzae_NC_016616_1_331042_329777.
- Acetyl-CoA0 [oryzae_c] + OPC4-CoA0 [oryzae_c] + 0.01 oryzae_rxn07685_oryzae_c0_oryzae_c upper bound [fraction_reaction] ⇌ CoA0 [oryzae_c] + 3-Oxo-OPC6-CoA0 [oryzae_c] + 0.01 oryzae_rxn07685_oryzae_c0_oryzae_c lower bound [fraction_reaction]. R07895 (EC 2.3.1.16), encoded by oryzae_NC_016616_1_331042_329777.
- Acetyl-CoA0 [oryzae_c] + (+)-7-Isojasmonic acid CoA0 [oryzae_c] + 0.01 oryzae_rxn07689_oryzae_c0_oryzae_c upper bound [fraction_reaction] ⇌ CoA0 [oryzae_c] + 3-Oxo-OPC4-CoA0 [oryzae_c] + 0.01 oryzae_rxn07689_oryzae_c0_oryzae_c lower bound [fraction_reaction]. R07899 (EC 2.3.1.16), encoded by oryzae_NC_016616_1_331042_329777.
- Acetyl-CoA0 [oryzae_c] + (4Z,7Z,10Z,13Z,16Z,19Z)-Docosahexaenoyl-CoA0 [oryzae_c] + 0.01 oryzae_rxn07727_oryzae_c0_oryzae_c upper bound [fraction_reaction] ⇌ CoA0 [oryzae_c] + (6Z,9Z,12Z,15Z,18Z,21Z)-3-Oxotetracosahexa-6,9,12,15,18,21-enoyl-CoA0 [oryzae_c] + 0.01 oryzae_rxn07727_oryzae_c0_oryzae_c lower bound [fraction_reaction]. R07937 (EC 2.3.1.16), encoded by oryzae_NC_016616_1_331042_329777.
- Acetyl-CoA0 [oryzae_c] + (4Z,7Z,10Z,13Z,16Z)-Docosapentaenoyl-CoA0 [oryzae_c] + 0.01 oryzae_rxn07743_oryzae_c0_oryzae_c upper bound [fraction_reaction] ⇌ CoA0 [oryzae_c] + (6Z,9Z,12Z,15Z,18Z)-3-Oxotetracosapenta-6,9,12,15,18-enoyl-CoA0 [oryzae_c] + 0.01 oryzae_rxn07743_oryzae_c0_oryzae_c lower bound [fraction_reaction]. R07953 (EC 2.3.1.16), encoded by oryzae_NC_016616_1_331042_329777.
- CoA0 [oryzae_c] + 7-Methyl-3-oxo-6-octenoyl-CoA0 [oryzae_c] + 0.01 oryzae_rxn07880_oryzae_c0_oryzae_c upper bound [fraction_reaction] ⇌ Acetyl-CoA0 [oryzae_c] + 5-Methylhex-4-enoyl-CoA0 [oryzae_c] + 0.01 oryzae_rxn07880_oryzae_c0_oryzae_c lower bound [fraction_reaction]. 7-methyl-3-oxo-6-octenoyl-CoA:acetyl-CoA C-acyltransferase (EC 2.3.1.16), encoded by oryzae_NC_016616_1_331042_329777.
- CoA0 [oryzae_c] + 5-Methyl-3-oxo-4-hexenoyl-CoA0 [oryzae_c] + 0.01 oryzae_rxn07884_oryzae_c0_oryzae_c upper bound [fraction_reaction] ⇌ H+0 [oryzae_c] + Acetyl-CoA0 [oryzae_c] + Dimethylacryloyl-CoA0 [oryzae_c] + 0.01 oryzae_rxn07884_oryzae_c0_oryzae_c lower bound [fraction_reaction]. 3-methylcrotonyl-CoA:acetyl-CoA C-acyltransferase (EC 2.3.1.16), encoded by oryzae_NC_016616_1_331042_329777.
- 2 H+0 [oryzae_c] + NADPH0 [oryzae_c] + Acetoacetyl-CoA0 [oryzae_c] + 0.01 oryzae_rxn03861_oryzae_c0_oryzae_c lower bound [fraction_reaction] → NADP0 [oryzae_c] + 3-Hydroxybutanoyl-CoA0 [oryzae_c]. (S)-3-Hydroxybutanoyl-CoA:NADP+ oxidoreductase (EC 1.1.1.36), encoded by oryzae_NC_016616_1_328767_326830 or oryzae_NC_016616_1_2483552_2484391.
- CoA0 [oryzae_c] + 3-Oxostearoyl-CoA0 [oryzae_c] + 0.01 oryzae_rxn08767_oryzae_c0_oryzae_c upper bound [fraction_reaction] → H+0 [oryzae_c] + Acetyl-CoA0 [oryzae_c] + Palmitoyl-CoA0 [oryzae_c]. 3-ketoacyl-CoA thiolase (EC 2.3.1.16), encoded by oryzae_NC_016616_1_331042_329777.

Genes: oryzae_NC_016616_1_1002379_1003551, oryzae_NC_016616_1_319623_318427, oryzae_NC_016616_1_331042_329777, oryzae_NC_016616_1_3484069_3482900, oryzae_NC_016616_1_1500292_1501449, oryzae_NC_016616_1_1501464_1502366, oryzae_NC_016616_1_328767_326830, oryzae_NC_016616_1_1435340_1434567, oryzae_NC_016616_1_2483552_2484391